A KEGG organism pathway
Organism: Arthrobacter sp. U41 (Prokaryotes > Bacteria > Actinomycetota > Arthrobacter)
Genes are placed on KEGG's reference pathway by orthology. The organism may not use every step.

## Reactions
* L-Asparagine => L-Aspartate. L-Asparagine + H2O <=> L-Aspartate + Ammonia (R00485, EC 3.5.1.1). Catalysed by L-asparaginase: ASPU41_03560.
* 3-Cyano-L-alanine => gamma-Glutamyl-beta-cyanoalanine. 3-Cyano-L-alanine + L-Glutamate <=> gamma-Glutamyl-beta-cyanoalanine + H2O (R03970, EC 2.3.2.2). Catalysed by gamma-glutamyltranspeptidase / glutathione hydrolase: ASPU41_09890, ASPU41_17365.
* 3-Aminopropiononitrile => gamma-Glutamyl-beta-aminopropiononitrile. 3-Aminopropiononitrile + L-Glutamate <=> gamma-Glutamyl-beta-aminopropiononitrile + H2O (R03971, EC 2.3.2.2). Catalysed by gamma-glutamyltranspeptidase / glutathione hydrolase: ASPU41_09890, ASPU41_17365.
* Dhurrin => (S)-4-Hydroxymandelonitrile. Dhurrin + H2O <=> (S)-4-Hydroxymandelonitrile + beta-D-Glucose (R10035, EC 3.2.1.21). Catalysed by beta-glucosidase: ASPU41_04865; beta-glucosidase: ASPU41_00870.
* Glycine <=> L-Serine. 5,10-Methylenetetrahydrofolate + Glycine + H2O <=> Tetrahydrofolate + L-Serine (R00945, EC 2.1.2.1). Catalysed by glycine hydroxymethyltransferase: ASPU41_09345, ASPU41_10515, ASPU41_10895.
* Prunasin => Mandelonitrile. Prunasin + H2O <=> Mandelonitrile + D-Glucose (R02558, EC 3.2.1.21). Catalysed by beta-glucosidase: ASPU41_04865; beta-glucosidase: ASPU41_00870.
* Amygdalin => Prunasin. Prunasin + D-Glucose <=> Amygdalin + H2O (R02985, EC 3.2.1.21). Catalysed by beta-glucosidase: ASPU41_04865; beta-glucosidase: ASPU41_00870.
* Lotaustralin => (2R)-2-Hydroxy-2-methylbutanenitrile. Lotaustralin + H2O <=> (2R)-2-Hydroxy-2-methylbutanenitrile + beta-D-Glucose (R10039, EC 3.2.1.21). Catalysed by beta-glucosidase: ASPU41_04865; beta-glucosidase: ASPU41_00870.
* Linamarin => Acetone cyanohydrin. Linamarin + H2O <=> Acetone cyanohydrin + beta-D-Glucose (R10040, EC 3.2.1.21). Catalysed by beta-glucosidase: ASPU41_04865; beta-glucosidase: ASPU41_00870.

This pathway is Cyanoamino acid metabolism - Arthrobacter sp. U41.
KEGG pathway aru00460
Class: Metabolism > Metabolism of other amino acids
